One subsystem of Path2Models BMID000000141894, a genome-scale metabolic model of Clostridium difficile (strain R20291): 15 reactions and 24 genes.
The model assigns no subsystems; reactions are grouped by the KEGG pathway of their KEGG reaction, so a group may be only a fragment of its pathway. Arrows are two-way because the pipeline did not curate directions.

1. sn-Glycero-3-phosphoethanolamine glycerophosphohydrolase, EC 3.1.4.2, 3.1.4.46
   H2O + sn-glycero-3-phosphoethanolamine zwitterion <-> H(+) + ethanolamine + sn-glycerol 3-phosphate(2-)  (intracellular)
   Genes: CDR20291_1248 or CDR20291_1563
   KEGG R01470

2. ethanolamine ammonia-lyase (acetaldehyde-forming), EC 4.3.1.7
   NH4(+) + acetaldehyde <-> ethanolamine  (intracellular)
   Genes: CDR20291_1833 or CDR20291_1834 or CDR20291_1835 or MetaCyc_GJP4_1912_MONOMER or MetaCyc_GJP4_1913_MONOMER
   KEGG R00749

3. acyl-CoA:sn-glycerol-3-phosphate 1-O-acyltransferase, EC 2.3.1.15
   CoA + 1-acyl-sn-glycerol 3-phosphate <-> acyl-CoA + sn-glycerol 3-phosphate(2-)  (intracellular)
   Genes: CDR20291_1016 or CDR20291_2519 or MetaCyc_GJP4_1096_MONOMER
   KEGG R00851

4. acyl-CoA:1-acyl-sn-glycerol-3-phosphate 2-O-acyltransferase, EC 2.3.1.51
   a 1,2-diacylglycerol-3-phosphate + CoA <-> 1-acyl-sn-glycerol 3-phosphate + acyl-CoA  (intracellular)
   Genes: CDR20291_1620 or CDR20291_1712
   KEGG R02241

5. sn-Glycerol-3-phosphate:NAD+ 2-oxidoreductase, EC 1.1.1.261, 1.1.1.8, 1.1.1.94
   H(+) + NADH(2-) + glycerone phosphate <-> sn-glycerol 3-phosphate(2-) + NAD(+)  (intracellular)
   Genes: CDR20291_2518
   KEGG R00842

6. sn-Glycerol-3-phosphate:NADP+ 2-oxidoreductase, EC 1.1.1.261, 1.1.1.94
   H(+) + NADPH + glycerone phosphate <-> NADP(+) + sn-glycerol 3-phosphate(2-)  (intracellular)
   Genes: CDR20291_2518 or MetaCyc_GJP4_2595_MONOMER
   KEGG R00844

7. sn-Glycero-3-phosphocholine glycerophosphohydrolase, EC 3.1.4.2, 3.1.4.46
   H2O + L-alpha-glycerophosphocholine <-> H(+) + sn-glycerol 3-phosphate(2-) + choline  (intracellular)
   Genes: CDR20291_1248 or CDR20291_1563
   KEGG R01030

8. CDP-diacylglycerol:sn-glycerol-3-phosphate 3-phosphatidyltransferase, EC 2.7.8.5
   H(+) + CMP + 3-(3-sn-phosphatidyl)-sn-glycerol 1-phosphate <-> a CDP-diacylglycerol + sn-glycerol 3-phosphate(2-)  (intracellular)
   Genes: CDR20291_0427 or CDR20291_1168 or MetaCyc_GJP4_1248_MONOMER
   KEGG R01801

9. CTP:phosphatidate cytidyltransferase, EC 2.7.7.41
   H(+) + diphosphate(3-) + a CDP-diacylglycerol <-> H(+) + a 1,2-diacylglycerol-3-phosphate + CTP(3-)  (intracellular)
   Genes: CDR20291_2041 or MetaCyc_GJP4_2119_MONOMER
   KEGG R01799

10. ATP:1,2-diacylglycerol 3-phosphotransferase, EC 2.7.1.107
   H(+) + a 1,2-diacylglycerol-3-phosphate + ADP <-> ATP + 1,2-diacyl-sn-glycerol  (intracellular)
   Genes: CDR20291_2331
   KEGG R02240

11. 1,2-diacyl-sn-glycerol 3-phosphate phosphohydrolase, EC 3.1.3.4, 3.1.3.81
   1,2-diacyl-sn-glycerol + phosphate <-> a 1,2-diacylglycerol-3-phosphate + H2O  (intracellular)
   Genes: CDR20291_2331
   KEGG R02239

12. CTP:1,2-diacyl-sn-glycerol 3-phosphotransferase, EC 2.7.1.174
   H(+) + a 1,2-diacylglycerol-3-phosphate + CDP <-> 1,2-diacyl-sn-glycerol + CTP(3-)  (intracellular)
   Genes: CDR20291_2331
   KEGG R09944

13. CDP-diacylglycerol:phosphatidylglycerol 3-phosphatidyltransferase, EC 2.7.8.-, 2.7.8.5
   H(+) + CMP + a cardiolipin <-> a CDP-diacylglycerol + sn-glycerol 3-phosphate(2-)  (intracellular)
   Genes: CDR20291_0193 or CDR20291_3226 or MetaCyc_GJP4_264_MONOMER or MetaCyc_GJP4_3307_MONOMER
   KEGG R02030

14. R07390, EC 2.7.8.-
   alditol + a cardiolipin <-> 2 sn-glycerol 3-phosphate(2-)  (intracellular)
   Genes: CDR20291_0193 or CDR20291_3226 or MetaCyc_GJP4_264_MONOMER or MetaCyc_GJP4_3307_MONOMER
   KEGG R07390

15. Phosphatidylglycerophosphate phosphohydrolase, EC 3.1.3.27
   H2O + 3-(3-sn-phosphatidyl)-sn-glycerol 1-phosphate <-> sn-glycerol 3-phosphate(2-) + phosphate  (intracellular)
   KEGG R02029

Genes: CDR20291_1620, CDR20291_1712, CDR20291_1016, CDR20291_2519, MetaCyc_GJP4_1096_MONOMER, CDR20291_2331, CDR20291_1248, CDR20291_1563, CDR20291_2518, MetaCyc_GJP4_2595_MONOMER, CDR20291_1833, CDR20291_1834, CDR20291_1835, MetaCyc_GJP4_1912_MONOMER, MetaCyc_GJP4_1913_MONOMER, CDR20291_2041, MetaCyc_GJP4_2119_MONOMER, CDR20291_0427, CDR20291_1168, MetaCyc_GJP4_1248_MONOMER, CDR20291_0193, CDR20291_3226, MetaCyc_GJP4_264_MONOMER, MetaCyc_GJP4_3307_MONOMER

Subsystem: Glycerophospholipid metabolism